PSTv6 (gregmedlock/psy_recon): genome-scale metabolic model of an organism or community that the file does not name
File PSTv6.xml in the GitHub repository gregmedlock/psy_recon.

The model has 401 reactions, 613 metabolites and 432 genes. Metabolites by compartment: cytosol 567, extracellular space 46.

Subsystems (reactions, genes):
- Reactions with no subsystem: 179, 194
- Transport: 23, 42
- Purine metabolism: 15, 17
- Lipopolysaccharide biosynthesis: 9, 9
- Pyrimidine metabolism: 8, 9
- Pantothenate and CoA biosynthesis: 8, 8
- Porphyrin and chlorophyll metabolism: 7, 8
- Glycine, serine and threonine metabolism: 6, 6
- Histidine metabolism: 6, 7
- Phenylalanine, tyrosine and tryptophan biosynthesis: 6, 6
- Pyruvate metabolism: 5, 6
- Pentose phosphate pathway: 5, 5
- Amino sugar and nucleotide sugar metabolism: 5, 5
- Terpenoid biosynthesis: 5, 5
- Lysine biosynthesis: 5, 5
- Glycerolipid metabolism: 5, 6
- Ubiquinone biosynthesis: 5, 5
- Folate biosynthesis: 5, 7
- Cysteine and methionine metabolism: 5, 5
- Aminoacyl-tRNA biosynthesis: 5, 5
- Methionine metabolism: 5, 5
- Peptidoglycan biosynthesis: 5, 5
- Fatty acid biosynthesis: 4, 4
- Glycolysis / Gluconeogenesis: 4, 4
- Benzoate degradation: 4, 5
- Biomass: 4, 0
- Fatty acid metabolism: 3, 3
- Propanoate metabolism: 3, 4
- Glyoxylate and dicarboxylate metabolism: 3, 3
- Valine, leucine and isoleucine degradation: 3, 3
- Nicotinate and nicotinamide metabolism: 3, 3
- Oxidative phosphorylation: 3, 3
- Urea cycle and metabolism of amino groups: 3, 5
- Vitamin B6 metabolism: 3, 3
- Streptomycin biosynthesis: 3, 3
- Alanine, aspartate and glutamate metabolism: 3, 4
- Sulfur metabolism: 2, 2
- Tyrosine metabolism: 2, 2
- Thiamine metabolism: 2, 2
- Arginine and proline metabolism: 2, 2
- Ascorbate and aldarate metabolism: 1, 1
- Pentose and glucuronate interconversions: 1, 1
- Starch and sucrose metabolism: 1, 2
- Citrate cycle (TCA cycle): 1, 1
- Glutathione metabolism: 1, 1
- Riboflavin metabolism: 1, 1
- Glutamate metabolism: 1, 1
- Glycerolipid synthesis: 1, 2
- Galactose metabolism: 1, 3
- Phenazine biosynthesis: 1, 1
- Fructose and mannose metabolism: 1, 1
- Biotin metabolism: 1, 1
- Carbohydrate Metabolism: 1, 1
- Butanoate metabolism: 1, 1
- Nitrogen metabolism: 1, 1
- Quorum sensing: 1, 1
- Terpenoid backbone biosynthesis: 1, 1
- Glycerophospholipid metabolism: 1, 1
- Metabolism of terpenoids and polyketides: 1, 1
- Exchange and demand reactions: 1, 0

Biomass reaction GramNegativeBiomass auto biomass: 0.00309647 Mn2+ + 0.00309647 Zn2+ + 0.285438 L-Lysine + 0.00309647 Sulfate + 0.00309647 Ca2+ + 0.00309647 Cl- + 0.0133601 dATP + 0.00309647 Calomide + 0.00309647 2-Demethylmenaquinone 8 + 0.0250106 core oligosaccharide lipid A + 0.010648 phosphatidylethanolamine dioctadecanoyl + 0.010648 Phosphatidylglycerol dioctadecanoyl + 0.010648 Diisoheptadecanoylphosphatidylethanolamine + 0.010648 Diisoheptadecanoylphosphatidylglycerol + 0.010648 Dianteisoheptadecanoylphosphatidylglycerol + 0.010648 Stearoylcardiolipin (B. subtilis) + 0.010648 Isoheptadecanoylcardiolipin (B. subtilis) + 0.010648 Anteisoheptadecanoylcardiolipin (B. subtilis) + Protein biosynthesis + DNA replication + RNA transcription + 35.5403 H2O + 40.1102 ATP + 0.00309647 NAD + 0.00309647 NADP + 0.00309647 CoA + 0.00309647 FAD + 0.00309647 Pyridoxal phosphate + 0.00309647 S-Adenosyl-L-methionine + 0.219088 L-Glutamate + 0.00309647 Heme + 0.50987 Glycine + 0.427934 L-Alanine + 0.135407 GTP + 0.200831 L-Aspartate + 0.00309647 GSH + 0.246697 L-Arginine + 0.0841036 CTP + 0.219088 L-Glutamine + 0.179456 L-Serine + 0.00309647 TPP + 0.00309647 Cu2+ + 0.127801 L-Methionine + 0.0908319 UTP + 0.0472019 L-Tryptophan + 0.154519 L-Phenylalanine + 0.120677 L-Tyrosine + 0.0761465 L-Cysteine + 0.00309647 Tetrahydrofolate + 0.375389 L-Leucine + 0.00309647 Putrescine + 0.0792636 L-Histidine + 0.184355 L-Proline + 0.200831 L-Asparagine + 0.00309647 Co2+ + 0.352233 L-Valine + 0.211073 L-Threonine + 0.00309647 10-Formyltetrahydrofolate + 0.00309647 K+ + 0.00309647 Riboflavin + 0.0186785 dGTP + 0.00309647 Mg + 0.00309647 Spermidine + 0.241799 L-Isoleucine + 0.00309647 5-Methyltetrahydrofolate + 0.0186785 dCTP + 0.0133601 TTP + 0.00309647 Siroheme + 0.0250106 Bactoprenyl diphosphate + 0.00309647 Fe2+ + 0.00309647 fe3 + 0.00309647 ACP + 0.00309647 Menaquinone 8 + 0.00309647 Ubiquinone-8 + 0.0250106 Peptidoglycan polymer (n subunits) + 0.010648 Dianteisoheptadecanoylphosphatidylethanolamine => 0.00309647 Dimethylbenzimidazole + Biomass + 0.0250106 Peptidoglycan polymer (n-1 subunits) + 40 ADP + 39.9969 Phosphate + 0.484595 PPi + 40 H+ + 0.00309647 Cobinamide + 0.00309647 apo-ACP

Biomass reaction Pseudomonas biomass: 0.0001 Ubiquinol-9 + 0.012557 Phosphatidylglycerol dihexadecanoyl + 0.0078591 cardiolipin tetrahexadecanoyl + 0.0037982 Phosphatidylglycerol dihexadec-9-enoyl + 0.0041649 cardiolipin tetrahexadec-9-enoyl + 0.00037815 cardiolipin tetraoctadecanoyl + 0.011557 Phosphatidylglycerol dioctadec-11-enoyl + 0.011889 cardiolipin tetraoctadec-11-enoyl + 0.016114 dTMP + 2.5e-05 Glycogen + 0.03128 dCMP + 0.016114 dAMP + 0.03128 dGMP + 0.047824 phosphatidylethanolamine dihexadecanoyl + 0.020287 phosphatidylethanolamine dihexadec-9enoyl + 0.068198 phosphatidylethanolamine dioctadec-11-enoyl + 0.00097843 clpn190cyc + 0.00053681 clpn170cyc + 0.0013602 pe170cyc + 0.0030243 pe190cyc + 0.00079222 pg170cyc + 0.0015844 pg190cyc + 59.81 H2O + 0.19852 L-Aspartate + 59.81 ATP + 0.037522 L-Cysteine + 0.22711 L-Glutamate + 0.15885 L-Glutamine + 0.18967 L-Proline + 0.0001 5-10-Methylenetetrahydrofolate + 0.075597 L-Methionine + 0.15571 L-Isoleucine + 0.25796 L-Valine + 0.080962 L-Histidine + 0.10147 AMP + 0.15587 L-Threonine + 0.56945 Putrescine + 0.28478 L-Arginine + 0.46473 L-Leucine + 0.00042166 Phosphatidylglycerol dioctadecanoyl + 0.025523 Pseudomonas aeruginosa Lipid A + 0.20628 L-Serine + 0.055547 L-Tryptophan + 0.098535 L-Asparagine + 0.13262 L-Phenylalanine + 0.43505 L-Alanine + 0.31517 Glycine + 0.094677 L-Tyrosine + 0.10702 L-Lysine + 0.20202 CMP + 0.099817 UMP + 0.053367 Peptidoglycan polymer (n subunits) + 0.0001 Heme + 0.19855 GMP + 0.0020692 phosphatidylethanolamine dioctadecanoyl => 59.81 H+ + 59.81 Phosphate + 59.81 ADP + 0.69664 PPi